Path2Models BMID000000140596: Biosynthesis of type II polyketide products
Organism: Olsenella uli (strain ATCC 49627 / DSM 7084 / CIP 109912 / JCM 12494 / VPI D76D-27C)
1 reaction and 1 gene.
The model assigns no subsystems; reactions are grouped by the KEGG pathway of their KEGG reaction, so a group may be only a fragment of its pathway. Arrows are two-way because the pipeline did not curate directions.

- 2 H(+) + NADH(2-) + flavin mononucleotide <=> FMNH2 + NAD(+) in the intracellular. FMNH2:NAD+ oxidoreductase (EC 1.5.1.-, 1.5.1.29, 1.5.1.39, 1.5.1.41, 1.5.1.42), encoded by MetaCyc_GHMD_497_MONOMER.